One subsystem of lacAnaerobicNo3 (SBRG/MetPath), a genome-scale metabolic model of Escherichia coli str. K-12 substr. MG1655: 140 reactions and 78 genes.

1. 2',3'-cyclic-nucleotide phosphodiesterase (UMP) (periplasm), EC 3.1.4.16
   2',3'-Cyclic UMP + H2O -> 3'-UMP + H+  (periplasm)
   Genes: cpdB [b4213]

2. 3'-nucleotidase (UMP) (periplasm), EC 3.1.3.6
   3'-UMP + H2O -> Phosphate + Uridine  (periplasm)
   Genes: cpdB [b4213]

3. 2',3'-cyclic-nucleotide phosphodiesterase (CMP) (periplasm), EC 3.1.4.16
   2',3'-Cyclic CMP + H2O -> 3'-cmp + H+  (periplasm)
   Genes: cpdB [b4213]

4. 3'-nucleotidase (CMP) (periplasm), EC 3.1.3.6
   3'-cmp + H2O -> Cytidine + Phosphate  (periplasm)
   Genes: cpdB [b4213]

5. 2',3'-cyclic-nucleotide phosphodiesterase (AMP) (periplasm), EC 3.1.4.16
   2',3'-Cyclic AMP + H2O -> 3'-AMP + H+  (periplasm)
   Genes: cpdB [b4213]

6. 3'-nucleotidase (AMP) (periplasm), EC 3.1.3.6
   3'-AMP + H2O -> Adenosine + Phosphate  (periplasm)
   Genes: cpdB [b4213]

7. 2',3'-cyclic-nucleotide phosphodiesterase (GMP) (periplasm), EC 3.1.4.16
   2',3'-Cyclic GMP + H2O -> 3'-GMP + H+  (periplasm)
   Genes: cpdB [b4213]

8. 3'-nucleotidase (GMP) (periplasm), EC 3.1.3.6
   3'-GMP + H2O -> Guanosine + Phosphate  (periplasm)
   Genes: cpdB [b4213]

9. Adenylate kinase, EC 2.7.4.3
   AMP + ATP <-> 2 ADP  (cytosol)
   Genes: adk [b0474]

10. Adentylate kinase (GTP), EC 2.7.4.10, 2.7.4.4
   AMP + GTP <-> ADP + GDP  (cytosol)
   Genes: adk [b0474]

11. Adenylate cyclase, EC 4.6.1.1
   ATP -> CAMP + Diphosphate  (cytosol)
   Genes: cyaA [b3806]

12. 3',5'-cyclic-nucleotide phosphodiesterase, EC 3.1.4.17, 3.1.4.53
   CAMP + H2O -> AMP + H+  (cytosol)
   Genes: dosP [b1489]

13. ADPribose diphosphatase, EC 3.6.1.13
   ADPribose + H2O -> AMP + 2 H+ + Alpha-D-Ribose 5-phosphate  (cytosol)
   Genes: nudE [b3397] or nudF [b3034]

14. AMP nucleosidase, EC 3.2.2.4
   AMP + H2O -> Adenine + Alpha-D-Ribose 5-phosphate  (cytosol)
   Genes: amn [b1982]

15. Adenine deaminase, EC 3.5.4.2
   Adenine + H+ + H2O -> Hypoxanthine + Ammonium  (cytosol)
   Genes: adeD [b3665]

16. Hypoxanthine dehydrogenase, EC 1.17.1.4
   H2O + Hypoxanthine + NAD+ -> H+ + NADH + Xanthine  (cytosol)
   Genes: xdhA [b2866] and xdhB [b2867] and xdhC [b2868]

17. Purine-nucleoside phosphorylase (Xanthosine), EC 2.4.2.-, 2.4.2.1
   Phosphate + Xanthosine <-> Alpha-D-Ribose 1-phosphate + Xanthine  (cytosol)
   Genes: xapA [b2407]

18. Purine-nucleoside phosphorylase (Adenosine), EC 2.4.2.1
   Adenosine + Phosphate <-> Adenine + Alpha-D-Ribose 1-phosphate  (cytosol)
   Genes: deoD [b4384]

19. Adenine phosphoribosyltransferase, EC 2.4.2.7, 2.4.2.8
   Adenine + 5-Phospho-alpha-D-ribose 1-diphosphate -> AMP + Diphosphate  (cytosol)
   Genes: apt [b0469]

20. Purine-nucleoside phosphorylase (Deoxyadenosine), EC 2.4.2.1
   Deoxyadenosine + Phosphate <-> 2-Deoxy-D-ribose 1-phosphate + Adenine  (cytosol)
   Genes: deoD [b4384]

21. Deoxyuridine phosphorylase, EC 2.4.2.1, 2.4.2.2, 2.4.2.3
   Deoxyuridine + Phosphate <-> 2-Deoxy-D-ribose 1-phosphate + Uracil  (cytosol)
   Genes: deoA [b4382] or deoD [b4384]

22. Purine-nucleoside phosphorylase (Deoxyguanosine), EC 2.4.2.1, 2.4.2.4
   Deoxyguanosine + Phosphate <-> 2-Deoxy-D-ribose 1-phosphate + Guanine  (cytosol)
   Genes: xapA [b2407] or deoD [b4384]

23. Purine-nucleoside phosphorylase (Deoxyinosine), EC 2.4.2.1, 2.4.2.4
   Deoxyinosine + Phosphate <-> 2-Deoxy-D-ribose 1-phosphate + Hypoxanthine  (cytosol)
   Genes: xapA [b2407] or deoD [b4384]

24. Thymidine phosphorylase, EC 2.4.2.2, 2.4.2.4
   Phosphate + Thymidine <-> 2-Deoxy-D-ribose 1-phosphate + Thymine  (cytosol)
   Genes: deoA [b4382]

25. Hypoxanthine phosphoribosyltransferase (Hypoxanthine), EC 2.4.2.8
   Hypoxanthine + 5-Phospho-alpha-D-ribose 1-diphosphate -> IMP + Diphosphate  (cytosol)
   Genes: gpt [b0238] or hpt [b0125]

26. 5'-nucleotidase (IMP), EC 3.1.3.5, 3.1.3.99
   H2O + IMP -> Inosine + Phosphate  (cytosol)
   Genes: umpG [b2744]

27. Inosine hydrolase, EC 3.2.2.1, 3.2.2.2, 3.2.2.8
   H2O + Inosine -> Hypoxanthine + D-Ribose  (cytosol)
   Genes: rihC [b0030]

28. Purine-nucleoside phosphorylase (Inosine), EC 2.4.2.1, 2.4.2.15
   Inosine + Phosphate <-> Hypoxanthine + Alpha-D-Ribose 1-phosphate  (cytosol)
   Genes: xapA [b2407] or deoD [b4384]

29. Purine-nucleoside phosphorylase (Guanosine), EC 2.4.2.1, 2.4.2.15
   Guanosine + Phosphate <-> Guanine + Alpha-D-Ribose 1-phosphate  (cytosol)
   Genes: xapA [b2407] or deoD [b4384]

30. Guanine deaminase, EC 3.5.4.3
   Guanine + H+ + H2O -> Ammonium + Xanthine  (cytosol)
   Genes: guaD [b2883]

31. Xanthine dehydrogenase, EC 1.17.1.4
   H2O + NAD+ + Xanthine -> H+ + NADH + Urate  (cytosol)
   Genes: xdhA [b2866] and xdhB [b2867] and xdhC [b2868]

32. Xanthine phosphoribosyltransferase, EC 2.4.2.22, 2.4.2.8
   5-Phospho-alpha-D-ribose 1-diphosphate + Xanthine -> Diphosphate + Xanthosine 5'-phosphate  (cytosol)
   Genes: gpt [b0238]

33. 5'-nucleotidase (XMP), EC 3.1.3.5
   H2O + Xanthosine 5'-phosphate -> Phosphate + Xanthosine  (cytosol)
   Genes: umpG [b2744]

34. Xanthosine hydrolase, EC 3.2.2.1
   H2O + Xanthosine -> D-Ribose + Xanthine  (cytosol)
   Genes: rihC [b0030]

35. Guanine phosphoribosyltransferase, EC 2.4.2.22, 2.4.2.7, 2.4.2.8
   Guanine + 5-Phospho-alpha-D-ribose 1-diphosphate -> GMP + Diphosphate  (cytosol)
   Genes: gpt [b0238] or hpt [b0125]

36. Guanylate kinase (GMP:ATP), EC 2.7.4.8
   ATP + GMP <-> ADP + GDP  (cytosol)
   Genes: gmk [b3648]

37. 5'-nucleotidase (GMP), EC 3.1.3.5
   GMP + H2O -> Guanosine + Phosphate  (cytosol)
   Genes: umpG [b2744]

38. Guanosine kinase, EC 2.7.1.73
   ATP + Guanosine -> ADP + GMP + H+  (cytosol)
   Genes: gsk [b0477]

39. Pyrimidine-nucleoside phosphorylase (uracil), EC 2.4.2.2, 2.4.2.3
   Phosphate + Uridine <-> Alpha-D-Ribose 1-phosphate + Uracil  (cytosol)
   Genes: udp [b3831]

40. Dihydrouracil dehydrogenase (NAD), EC 1.3.1.1
   5,6-dihydrouracil + NAD+ <-> H+ + NADH + Uracil  (cytosol)
   Genes: preA [b2147] and preT [b2146]

41. Pyrimidine oxygenase
   H+ + NADH + O2 + Uracil -> NAD+ + Ureidoacrylate peracid  (cytosol)
   Genes: rutA [b1012] and rutF [b1007]

42. Peroxyureidoacrylate hydrolase, EC 3.5.1.110
   H2O + Ureidoacrylate peracid -> Carbamate + H+ + Peroxyaminoacrylate  (cytosol)
   Genes: rutB [b1011]

43. Carbamate deaminase, EC 3.5.1.110, 4.2.1.104
   Carbamate + 2 H+ -> CO2 + Ammonium  (cytosol)
   Genes: none (spontaneous)

44. Peroxyaminoacrylate reductase
   NADH + Peroxyaminoacrylate -> 3-Aminoacrylate + H2O + NAD+  (cytosol)
   Genes: rutC [b1010]

45. 3-aminoacrylate hydrolase, EC 3.5.1.-
   3-Aminoacrylate + H+ + H2O -> Malonate semialdehyde + Ammonium  (cytosol)
   Genes: rutD [b1009]

46. Malonic semialdehyde reductase, EC 1.1.1.-, 1.1.1.298
   H+ + Malonate semialdehyde + NADPH -> 3-Hydroxypropanoate + NADP+  (cytosol)
   Genes: rutE [b1008] or ydfG [b1539]

47. Uracil phosphoribosyltransferase, EC 2.4.2.9
   5-Phospho-alpha-D-ribose 1-diphosphate + Uracil -> Diphosphate + UMP  (cytosol)
   Genes: upp [b2498]

48. 5'-nucleotidase (UMP), EC 3.1.3.5
   H2O + UMP -> Phosphate + Uridine  (cytosol)
   Genes: umpG [b2744] or yjjG [b4374]

49. Uridine kinase (GTP:Uridine), EC 2.7.1.48
   GTP + Uridine -> GDP + H+ + UMP  (cytosol)
   Genes: udk [b2066]

50. UMP kinase, EC 2.7.4.14, 2.7.4.22, 2.7.4.4
   ATP + UMP <-> ADP + UDP  (cytosol)
   Genes: cmk [b0910] or pyrH [b0171]

51. Insosine kinase, EC 2.7.1.73
   ATP + Inosine -> ADP + H+ + IMP  (cytosol)
   Genes: gsk [b0477]

52. Ap4A synthetase, EC 2.7.7
   2 ATP + H+ -> P1,P4-Bis(5'-adenosyl) tetraphosphate + Diphosphate  (cytosol)
   Genes: lysU [b4129]

53. Ap4A hydrolase, EC 3.6.1.41
   P1,P4-Bis(5'-adenosyl) tetraphosphate + H2O -> 2 ADP + 2 H+  (cytosol)
   Genes: apaH [b0049]

54. Ap5A hydrolase, EC 3.6.1.61
   P1,P5-Bis(5'-adenosyl) pentaphosphate + H2O -> ADP + ATP + 2 H+  (cytosol)
   Genes: apaH [b0049]

55. ATP amine hydrolysis (spontaneous), EC 3.5.4.17, 3.5.4.18
   ATP + H+ + H2O -> ITP + Ammonium  (cytosol)
   Genes: none (spontaneous)

56. Adentylate kinase (ITP)
   AMP + ITP <-> ADP + IDP  (cytosol)
   Genes: adk [b0474]

57. Nucleoside-triphosphatase (ITP), EC 3.6.1, 3.6.1.5
   H2O + ITP -> H+ + IDP + Phosphate  (cytosol)
   Genes: rsgA [b4161] or yjjX [b4394]

58. Nucleoside triphosphate pyrophosphorylase (itp), EC 3.6.1.-, 3.6.1.8, 3.6.1.9
   H2O + ITP -> H+ + IMP + Diphosphate  (cytosol)
   Genes: rdgB [b2954]

59. CMP nucleosidase, EC 3.2.2.10
   CMP + H2O -> Cytosine + Alpha-D-Ribose 5-phosphate  (cytosol)

60. Cytosine deaminase, EC 3.5.4.1
   Cytosine + H+ + H2O -> Ammonium + Uracil  (cytosol)
   Genes: codA [b0337]

61. Cytidylate kinase (CMP), EC 2.7.4.14, 2.7.4.25
   ATP + CMP <-> ADP + CDP  (cytosol)
   Genes: cmk [b0910]

62. Nucleoside-diphosphate kinase (ATP:CDP), EC 2.7.4.6
   ATP + CDP <-> ADP + CTP  (cytosol)
   Genes: ndk [b2518] or adk [b0474]

63. Nucleoside-triphosphatase (CTP), EC 3.6.1.15, 3.6.1.5
   CTP + H2O -> CDP + H+ + Phosphate  (cytosol)
   Genes: rsgA [b4161]

64. Ribonucleoside-diphosphate reductase (CDP), EC 1.17.4.1
   CDP + Reduced thioredoxin -> DCDP + H2O + Oxidized thioredoxin  (cytosol)
   Genes: ((nrdA [b2234] and nrdB [b2235]) and trxA [b3781]) or ((nrdA [b2234] and nrdB [b2235]) and trxC [b2582])

65. Cytidylate kinase (dCMP), EC 2.7.4.13, 2.7.4.14, 2.7.4.25
   ATP + DCMP <-> ADP + DCDP  (cytosol)
   Genes: cmk [b0910]

66. Nucleoside-diphosphate kinase (ATP:dCDP), EC 2.7.4.6
   ATP + DCDP <-> ADP + DCTP  (cytosol)
   Genes: adk [b0474] or ndk [b2518]

67. DCTP deaminase, EC 3.5.4.13
   DCTP + H+ + H2O -> DUTP + Ammonium  (cytosol)
   Genes: dcd [b2065]

68. DUTP diphosphatase, EC 3.6.1.-, 3.6.1.23, 3.6.1.9
   DUTP + H2O -> DUMP + H+ + Diphosphate  (cytosol)
   Genes: dut [b3640] or nudI [b2251]

69. 5'-nucleotidase (dUMP), EC 3.1.3.5, 3.1.3.89
   DUMP + H2O -> Deoxyuridine + Phosphate  (cytosol)
   Genes: yfbR [b2291] or umpG [b2744] or yjjG [b4374]

70. Deoxyuridine kinase (ATP:Deoxyuridine), EC 2.7.1.145, 2.7.1.21
   ATP + Deoxyuridine -> ADP + DUMP + H+  (cytosol)
   Genes: tdk [b1238]

71. Thymidylate synthase, EC 2.1.1.45
   DUMP + 5,10-Methylenetetrahydrofolate -> 7,8-Dihydrofolate + DTMP  (cytosol)
   Genes: thyA [b2827]

72. DTMP kinase, EC 2.7.4.12, 2.7.4.13, 2.7.4.9
   ATP + DTMP <-> ADP + DTDP  (cytosol)
   Genes: tmk [b1098]

73. Nucleoside-diphosphate kinase (ATP:dTDP), EC 2.7.4.6
   ATP + DTDP <-> ADP + DTTP  (cytosol)
   Genes: adk [b0474] or ndk [b2518]

74. Nucleoside triphosphate pyrophosphorylase (dttp), EC 3.6.1.19, 3.6.1.9
   DTTP + H2O -> DTMP + H+ + Diphosphate  (cytosol)
   Genes: mazG [b2781] or nudI [b2251]

75. 5'-nucleotidase (dTMP), EC 3.1.3.35, 3.1.3.5, 3.1.3.89
   DTMP + H2O -> Phosphate + Thymidine  (cytosol)
   Genes: yfbR [b2291] or umpG [b2744] or yjjG [b4374]

76. Thymidine kinase (ATP:thymidine), EC 2.7.1.145, 2.7.1.21
   ATP + Thymidine -> ADP + DTMP + H+  (cytosol)
   Genes: tdk [b1238]

77. Nucleoside-diphosphate kinase (ATP:dUDP), EC 2.7.4.6
   ATP + DUDP <-> ADP + DUTP  (cytosol)
   Genes: ndk [b2518] or adk [b0474]

78. Nucleoside triphosphate pyrophosphorylase (dctp), EC 3.6.1.12, 3.6.1.65, 3.6.1.9
   DCTP + H2O -> DCMP + H+ + Diphosphate  (cytosol)
   Genes: mazG [b2781] or nudI [b2251] or nudG [b1759]

79. 5'-nucleotidase (dCMP), EC 3.1.3.5, 3.1.3.89
   DCMP + H2O -> Deoxycytidine + Phosphate  (cytosol)
   Genes: umpG [b2744] or yfbR [b2291]

80. Deoxycytidine deaminase, EC 3.5.4.5
   Deoxycytidine + H+ + H2O -> Deoxyuridine + Ammonium  (cytosol)
   Genes: cdd [b2143]

81. Ribonucleoside-diphosphate reductase (CDP) (glutaredoxin)
   CDP + Glutaredoxin (reduced) -> DCDP + Glutaredoxin (oxidized) + H2O  (cytosol)
   Genes: (grxA [b0849] and (nrdE [b2675] and nrdF [b2676])) or (grxC [b3610] and (nrdE [b2675] and nrdF [b2676])) or (grxD [b1654] and (nrdE [b2675] and nrdF [b2676])) or (grxB [b1064] and (nrdE [b2675] and nrdF [b2676]))

82. Nucleoside triphosphate pyrophosphorylase (ctp), EC 3.6.1.65, 3.6.1.8, 3.6.1.9
   CTP + H2O -> CMP + H+ + Diphosphate  (cytosol)
   Genes: nudG [b1759] or mazG [b2781]

83. Ribonucleoside-triphosphate reductase (CTP) (flavodoxin)
   CTP + 2 Flavodoxin reduced + 2 H+ -> DCTP + 2 Flavodoxin semi oxidized + H2O  (cytosol)
   Genes: (fldA [b0684] and fpr [b3924] and nrdD [b4238] and nrdG [b4237]) or (fldB [b2895] and fpr [b3924] and nrdD [b4238] and nrdG [b4237]) or (fldA [b0684] and nrdD [b4238]) or (fldB [b2895] and nrdD [b4238])

84. Gp4G hydrolase
   P1,P4-Bis(5'-guanosyl) tetraphosphate + H2O -> 2 GDP + 2 H+  (cytosol)
   Genes: apaH [b0049]

85. GTP amine hydrolysis (spontaneous)
   GTP + H+ + H2O -> Ammonium + XTP  (cytosol)
   Genes: none (spontaneous)

86. Nucleoside-triphosphatase (XTP), EC 3.6.1
   H2O + XTP -> H+ + Phosphate + XDP  (cytosol)
   Genes: yjjX [b4394]

87. Nucleoside triphosphate pyrophosphorylase (xtp), EC 3.6.1.-, 3.6.1.66
   H2O + XTP -> H+ + Diphosphate + Xanthosine 5'-phosphate  (cytosol)
   Genes: rdgB [b2954]

88. Guanylate cyclase, EC 4.6.1.1, 4.6.1.2
   GTP -> 3',5'-Cyclic GMP + Diphosphate  (cytosol)

89. 3',5'-cyclic-nucleotide phosphodiesterase, EC 3.1.4.17, 3.1.4.35
   3',5'-Cyclic GMP + H2O -> GMP + H+  (cytosol)
   Genes: dosP [b1489]

90. Nucleoside-diphosphate kinase (ATP:GDP), EC 2.7.4.6
   ATP + GDP <-> ADP + GTP  (cytosol)
   Genes: adk [b0474] or ndk [b2518]

91. Nucleoside-diphosphate kinase (ATP:UDP), EC 2.7.4.6
   ATP + UDP <-> ADP + UTP  (cytosol)
   Genes: adk [b0474] or ndk [b2518]

92. Nucleoside triphosphate pyrophosphorylase (utp), EC 3.6.1.8, 3.6.1.9
   H2O + UTP -> H+ + Diphosphate + UMP  (cytosol)
   Genes: mazG [b2781]

93. Ribonucleoside-triphosphate reductase (UTP) (flavodoxin)
   2 Flavodoxin reduced + 2 H+ + UTP -> DUTP + 2 Flavodoxin semi oxidized + H2O  (cytosol)
   Genes: (fldA [b0684] and fpr [b3924] and nrdD [b4238] and nrdG [b4237]) or (fldB [b2895] and fpr [b3924] and nrdD [b4238] and nrdG [b4237]) or (fldA [b0684] and nrdD [b4238]) or (fldB [b2895] and nrdD [b4238])

94. Nicotinate-nucleotide adenylyltransferase, EC 2.7.7.1, 2.7.7.18
   ATP + H+ + Nicotinate D-ribonucleotide <-> Deamino-NAD+ + Diphosphate  (cytosol)
   Genes: nadD [b0639]

95. 5'-nucleotidase (XMP), EC 3.1.3.5
   H2O + Xanthosine 5'-phosphate -> Phosphate + Xanthosine  (periplasm)
   Genes: ushA [b0480] or aphA [b4055]

96. 5'-nucleotidase (IMP), EC 3.1.3.5, 3.1.3.99
   H2O + IMP -> Inosine + Phosphate  (periplasm)
   Genes: ushA [b0480] or aphA [b4055]

97. 5'-nucleotidase (dIMP) (periplasm)
   DIMP + H2O -> Deoxyinosine + Phosphate  (periplasm)
   Genes: ushA [b0480] or aphA [b4055]

98. 5'-nucleotidase (dUMP), EC 3.1.3.5, 3.1.3.89
   DUMP + H2O -> Deoxyuridine + Phosphate  (periplasm)
   Genes: ushA [b0480] or aphA [b4055]

99. 5'-nucleotidase (UMP), EC 3.1.3.5
   H2O + UMP -> Phosphate + Uridine  (periplasm)
   Genes: ushA [b0480] or aphA [b4055]

100. 5'-nucleotidase (dCMP), EC 3.1.3.5, 3.1.3.89
   DCMP + H2O -> Deoxycytidine + Phosphate  (periplasm)
   Genes: ushA [b0480] or aphA [b4055]

101. 5'-nucleotidase (CMP), EC 3.1.3.5, 3.1.3.91
   CMP + H2O -> Cytidine + Phosphate  (cytosol)
   Genes: umpG [b2744]

102. Cytidine deaminase, EC 3.5.4.5
   Cytidine + H+ + H2O -> Ammonium + Uridine  (cytosol)
   Genes: cdd [b2143]

103. Cytidine kinase (GTP), EC 2.7.1.213, 2.7.1.48
   Cytidine + GTP -> CMP + GDP + H+  (cytosol)
   Genes: udk [b2066]

104. 5'-nucleotidase (CMP), EC 3.1.3.5, 3.1.3.91
   CMP + H2O -> Cytidine + Phosphate  (periplasm)
   Genes: ushA [b0480] or aphA [b4055]

105. 5'-nucleotidase (dTMP), EC 3.1.3.35, 3.1.3.5, 3.1.3.89
   DTMP + H2O -> Phosphate + Thymidine  (periplasm)
   Genes: ushA [b0480] or aphA [b4055]

106. 5'-nucleotidase (dAMP), EC 3.1.3.5, 3.1.3.89
   DAMP + H2O -> Deoxyadenosine + Phosphate  (periplasm)
   Genes: ushA [b0480] or aphA [b4055]

107. 5'-nucleotidase (AMP), EC 3.1.3.5
   AMP + H2O -> Adenosine + Phosphate  (cytosol)
   Genes: umpG [b2744]

108. Adenosine deaminase, EC 3.5.4.4
   Adenosine + H+ + H2O -> Inosine + Ammonium  (cytosol)
   Genes: add [b1623]

109. Adenosine kinase, EC 2.7.1.20, 2.7.1.74
   Adenosine + ATP -> ADP + AMP + H+  (cytosol)
   Genes: adk [b0474]

110. 5'-nucleotidase (AMP), EC 3.1.3.5
   AMP + H2O -> Adenosine + Phosphate  (periplasm)
   Genes: ushA [b0480] or aphA [b4055]

111. 5'-nucleotidase (dGMP), EC 3.1.3.5, 3.1.3.89
   DGMP + H2O -> Deoxyguanosine + Phosphate  (periplasm)
   Genes: ushA [b0480] or aphA [b4055]

112. 5'-nucleotidase (GMP), EC 3.1.3.5
   GMP + H2O -> Guanosine + Phosphate  (periplasm)
   Genes: ushA [b0480] or aphA [b4055]

113. Nucleoside-triphosphatase (ATP), EC 3.6.1.15, 3.6.1.3, 3.6.1.5
   ATP + H2O -> ADP + H+ + Phosphate  (cytosol)
   Genes: hscC [b0650] or rsgA [b4161]

114. Nucleoside-triphosphatase (GTP), EC 3.6.1.15, 3.6.1.5, 3.6.5.1
   GTP + H2O -> GDP + H+ + Phosphate  (cytosol)
   Genes: rsgA [b4161]

115. Nucleoside-triphosphatase (GTP) (periplasm), EC 3.6.1.15, 3.6.1.5, 3.6.5.1
   GTP + H2O -> GDP + H+ + Phosphate  (periplasm)
   Genes: appA [b0980]

116. Nucleoside triphosphate pyrophosphorylase (gtp), EC 3.6.1.-, 3.6.1.8, 3.6.1.9
   GTP + H2O -> GMP + H+ + Diphosphate  (cytosol)
   Genes: mutT [b0099] or mazG [b2781]

117. Nucleoside triphosphate pyrophosphorylase (atp), EC 3.6.1.8, 3.6.1.9
   ATP + H2O -> AMP + H+ + Diphosphate  (cytosol)
   Genes: mazG [b2781]

118. Nucleoside triphosphate tripolyhydrolase
   GTP + H2O -> Guanosine + Inorganic triphosphate  (cytosol)
   Genes: dgt [b0160]

119. Ribonucleoside-diphosphate reductase (ADP), EC 1.17.4.1
   ADP + Reduced thioredoxin -> DADP + H2O + Oxidized thioredoxin  (cytosol)
   Genes: ((nrdA [b2234] and nrdB [b2235]) and trxC [b2582]) or ((nrdA [b2234] and nrdB [b2235]) and trxA [b3781])

120. Deoxyadenylate kinase, EC 2.7.4.11, 2.7.4.13, 2.7.4.3
   ATP + DAMP <-> ADP + DADP  (cytosol)
   Genes: adk [b0474]

121. Nucleoside-diphosphate kinase (ATP:dADP), EC 2.7.4.6
   ATP + DADP <-> ADP + DATP  (cytosol)
   Genes: adk [b0474] or ndk [b2518]

122. DATP amine hydrolysis (spontaneous)
   DATP + H+ + H2O -> DITP + Ammonium  (cytosol)
   Genes: none (spontaneous)

123. Nucleoside-triphosphatase (dITP)
   DITP + H2O -> DIDP + H+ + Phosphate  (cytosol)
   Genes: yjjX [b4394]

124. Nucleoside triphosphate pyrophosphorylase (ditp), EC 3.6.1.-, 3.6.1.66
   DITP + H2O -> DIMP + H+ + Diphosphate  (cytosol)
   Genes: rdgB [b2954]

125. 5'-nucleotidase (dIMP)
   DIMP + H2O -> Deoxyinosine + Phosphate  (cytosol)
   Genes: yfbR [b2291] or umpG [b2744]

126. Nucleoside triphosphate pyrophosphorylase (datp), EC 3.6.1.19, 3.6.1.9
   DATP + H2O -> DAMP + H+ + Diphosphate  (cytosol)
   Genes: mazG [b2781] or nudB [b1865]

127. 5'-nucleotidase (dAMP), EC 3.1.3.5, 3.1.3.89
   DAMP + H2O -> Deoxyadenosine + Phosphate  (cytosol)
   Genes: yfbR [b2291] or umpG [b2744]

128. Deoxyadenosine deaminase, EC 3.5.4.4
   Deoxyadenosine + H+ + H2O -> Deoxyinosine + Ammonium  (cytosol)
   Genes: add [b1623]

129. Ribonucleoside-diphosphate reductase (ADP) (glutaredoxin)
   ADP + Glutaredoxin (reduced) -> DADP + Glutaredoxin (oxidized) + H2O  (cytosol)
   Genes: (grxB [b1064] and (nrdE [b2675] and nrdF [b2676])) or (grxC [b3610] and (nrdE [b2675] and nrdF [b2676])) or (grxD [b1654] and (nrdE [b2675] and nrdF [b2676])) or (grxA [b0849] and (nrdE [b2675] and nrdF [b2676]))

130. Ribonucleoside-diphosphate reductase (GDP), EC 1.17.4.1
   GDP + Reduced thioredoxin -> DGDP + H2O + Oxidized thioredoxin  (cytosol)
   Genes: ((nrdA [b2234] and nrdB [b2235]) and trxA [b3781]) or ((nrdA [b2234] and nrdB [b2235]) and trxC [b2582])

131. Deoxyguanylate kinase (dGMP:ATP), EC 2.7.4.12, 2.7.4.13, 2.7.4.8
   ATP + DGMP <-> ADP + DGDP  (cytosol)
   Genes: gmk [b3648]

132. Nucleoside-diphosphate kinase (ATP:dGDP), EC 2.7.4.6
   ATP + DGDP <-> ADP + DGTP  (cytosol)
   Genes: adk [b0474] or ndk [b2518]

133. Nucleoside triphosphate pyrophosphorylase (dgtp), EC 3.6.1.-, 3.6.1.19, 3.6.1.9
   DGTP + H2O -> DGMP + H+ + Diphosphate  (cytosol)
   Genes: mutT [b0099] or mazG [b2781]

134. 5'-nucleotidase (dGMP), EC 3.1.3.5, 3.1.3.89
   DGMP + H2O -> Deoxyguanosine + Phosphate  (cytosol)
   Genes: yfbR [b2291] or umpG [b2744]

135. Nucleoside triphosphate tripolyhydrolase, EC 3.1.5.1
   DGTP + H2O -> Deoxyguanosine + Inorganic triphosphate  (cytosol)
   Genes: dgt [b0160]

136. Ribonucleoside-diphosphate reductase (GDP) (glutaredoxin)
   GDP + Glutaredoxin (reduced) -> DGDP + Glutaredoxin (oxidized) + H2O  (cytosol)
   Genes: (grxA [b0849] and (nrdE [b2675] and nrdF [b2676])) or (grxC [b3610] and (nrdE [b2675] and nrdF [b2676])) or (grxB [b1064] and (nrdE [b2675] and nrdF [b2676])) or (grxD [b1654] and (nrdE [b2675] and nrdF [b2676]))

137. Ribonucleoside-diphosphate reductase (UDP), EC 1.17.4.1
   Reduced thioredoxin + UDP -> DUDP + H2O + Oxidized thioredoxin  (cytosol)
   Genes: ((nrdA [b2234] and nrdB [b2235]) and trxA [b3781]) or ((nrdA [b2234] and nrdB [b2235]) and trxC [b2582])

138. Ribonucleoside-diphosphate reductase (UDP) (glutaredoxin)
   Glutaredoxin (reduced) + UDP -> DUDP + Glutaredoxin (oxidized) + H2O  (cytosol)
   Genes: (grxA [b0849] and (nrdE [b2675] and nrdF [b2676])) or (grxB [b1064] and (nrdE [b2675] and nrdF [b2676])) or (grxC [b3610] and (nrdE [b2675] and nrdF [b2676])) or (grxD [b1654] and (nrdE [b2675] and nrdF [b2676]))

139. Ribonucleoside-triphosphate reductase (ATP) (flavodoxin)
   ATP + 2 Flavodoxin reduced + 2 H+ -> DATP + 2 Flavodoxin semi oxidized + H2O  (cytosol)
   Genes: (fldA [b0684] and fpr [b3924] and nrdD [b4238] and nrdG [b4237]) or (fldB [b2895] and fpr [b3924] and nrdD [b4238] and nrdG [b4237]) or (fldA [b0684] and nrdD [b4238]) or (fldB [b2895] and nrdD [b4238])

140. Ribonucleoside-triphosphate reductase (GTP) (flavodoxin)
   2 Flavodoxin reduced + GTP + 2 H+ -> DGTP + 2 Flavodoxin semi oxidized + H2O  (cytosol)
   Genes: (fldA [b0684] and fpr [b3924] and nrdD [b4238] and nrdG [b4237]) or (fldB [b2895] and fpr [b3924] and nrdD [b4238] and nrdG [b4237]) or (fldA [b0684] and nrdD [b4238]) or (fldB [b2895] and nrdD [b4238])

Subsystem: Nucleotide Salvage Pathway